A KEGG organism pathway
Organism: Cupriavidus sp. Agwp_2 (Prokaryotes > Bacteria > Betaproteobacteria > Cupriavidus)
Projected from a reference pathway through KEGG orthologs, so not all of it need apply to this organism.

[Reactions]
2-Chloroethanol => Chloroacetaldehyde. 2-Chloroethanol + 2 Ferricytochrome c <=> Chloroacetaldehyde + 2 Ferrocytochrome c + 2 H+ (R05285, EC 1.1.2.8). Catalysed by alcohol dehydrogenase (cytochrome c): LPA45_07380.
Chloroacetaldehyde => Chloroacetic acid. Chloroacetaldehyde + NAD+ + H2O <=> Chloroacetic acid + NADH + H+ (R05286, EC 1.2.1.3). Catalysed by aldehyde dehydrogenase (NAD+): LPA45_03630, LPA45_08260, LPA45_08830, LPA45_18325.
Chloroacetic acid => Glycolate. Chloroacetic acid + H2O <=> Glycolate + Hydrochloric acid (R05287, EC 3.8.1.2, 3.8.1.3). Catalysed by 2-haloacid dehalogenase: LPA45_09805; haloacetate dehalogenase: LPA45_00775.
trans-3-Chloro-2-propene-1-ol => trans-3-Chloroallyl aldehyde. trans-3-Chloro-2-propene-1-ol + NAD+ <=> trans-3-Chloroallyl aldehyde + NADH + H+ (R05233, EC 1.1.1.1). Catalysed by S-(hydroxymethyl)glutathione dehydrogenase / alcohol dehydrogenase: LPA45_20870, LPA45_26635; alcohol dehydrogenase, propanol-preferring: adhP (LPA45_29000), LPA45_32435; alcohol dehydrogenase: LPA45_30685.
trans-3-Chloroallyl aldehyde => trans-3-Chloroacrylic acid. trans-3-Chloroallyl aldehyde + H2O <=> trans-3-Chloroacrylic acid + 2 H+ (R05237, EC 1.2.1.3). Catalysed by aldehyde dehydrogenase (NAD+): LPA45_03630, LPA45_08260, LPA45_08830, LPA45_18325.
cis-3-Chloro-2-propene-1-ol => cis-3-Chloroallyl aldehyde. cis-3-Chloro-2-propene-1-ol + NAD+ <=> cis-3-Chloroallyl aldehyde + NADH + H+ (R05234, EC 1.1.1.1). Catalysed by S-(hydroxymethyl)glutathione dehydrogenase / alcohol dehydrogenase: LPA45_20870, LPA45_26635; alcohol dehydrogenase, propanol-preferring: adhP, LPA45_32435; alcohol dehydrogenase: LPA45_30685.
cis-3-Chloroallyl aldehyde => cis-3-Chloroacrylic acid. cis-3-Chloroallyl aldehyde + H2O <=> cis-3-Chloroacrylic acid + 2 H+ (R05238, EC 1.2.1.3). Catalysed by aldehyde dehydrogenase (NAD+): LPA45_03630, LPA45_08260, LPA45_08830, LPA45_18325.

This pathway is Chloroalkane and chloroalkene degradation - Cupriavidus sp. Agwp_2.
KEGG pathway cupa00625
Class: Metabolism > Xenobiotics biodegradation and metabolism
